iPfu, Genome-scale metabolic model of Pyrococcus furiosus Strain DSM 3638 (zhanglab/GEM-iPfu), a genome-scale metabolic model of an organism or community that the file does not name: subsystems with one or two reactions

1. Abiotic processes involved in DMSO reduction
   2 L-Cysteine (Cys-L) + Dimethyl sulfoxide <-> H2O + L-Cystine + Dimethyl sulfide  (cytosol)
   Evidence: PMID 26727899
Subsystem: "DMSO reduction"

1. Maltodextrin ABC transporter
   H2O [cytosol] + ATP [cytosol] + Maltodextrin(n=4) [extracellular space] -> ADP [cytosol] + Phosphate [cytosol] + Maltodextrin(n=4) [cytosol]
   Genes: PF1933 and PF1936 and PF1937 and PF1938
   Evidence: PMID 15803655
2. Inositol phosphate transport via ABC system
   H2O [cytosol] + ATP [cytosol] + Inositol 1-phosphate [extracellular space] -> ADP [cytosol] + Phosphate [cytosol] + Inositol 1-phosphate [cytosol]
   Genes: PF0119 and PF0118 and PF0117
Subsystem: "transport"

1. Pullulan extracellular amylopullulanase (APU)
   H2O + Pullulan -> 3 Maltose  (extracellular space)
   Genes: PF1935
   Evidence: PMID 9293009
2. Starch extracellular amylopullulanase (APU)
   3 H2O + Starch (n=4) -> 4 Maltose  (extracellular space)
   Genes: PF1935
   Evidence: PMID 9293009
Subsystem: "Extracellular enzyme"

1. ammonia:NAD+ oxidoreductase, EC 1.7.99.1
   H2O + NAD + Ammonia <-> NADH + Proton (H+) + Hydroxylamine  (cytosol)
   Genes: PF0692
   Note: "not using NADH directly, but electron-transferring (ec 1.7.99.1, see R00284)"
Subsystem: "Nitrogen metabolism"

1. NAD synthetase, EC 6.3.1.5
   ATP + Ammonia + Deamino-NAD+ -> NAD + Diphosphate + AMP  (cytosol)
   Genes: PF0098
Subsystem: "Glutamine Metabolism, Nicotinate and Nicotinamide Metabolism"

1. AMP:diphosphate phospho-D-ribosyltransferase, EC 2.4.2.7, 2.4.2.8
   Diphosphate + AMP <-> 5-Phospho-alpha-D-ribose 1-diphosphate (PRPP) + Adenine  (cytosol)
   Genes: PF1735
Subsystem: "Cysteine and Serine metabolism"

1. NADP-dependent malic enzyme (MAE), EC 1.1.1.40
   NADP + L-Malate <-> NADPH + CO2 + Pyruvate (Pyr) + Proton (H+)  (cytosol)
   Genes: PF1026
   Evidence: PMID 15876562
2. 2-oxoglutarate:ferredoxin oxidoreductases (OGOR), EC 1.2.7.3, 1.2.7.11
   CO2 + 2 Proton (H+) + Succinyl-CoA (SucCoA) + 2 Reduced ferredoxin (2[4Fe-4S]) (Fdred) <-> Coenzyme A (CoA) + 2-Oxoglutarate (Akg) + 2 Oxidized ferredoxin (2[4Fe-4S]) (Fdox)  (cytosol)
   Genes: PF1767 and (PF1770 or PF1773) and (PF1769 or PF1772) and (PF1768 or PF1771)
   Evidence: PMID 8830683, 11265457, 25506719
Subsystem: "Central carbon metabolism, Citrate cycle, Pyruvate metabolism"

1. pyruvate:pyruvate acetaldehydetransferase (decarboxylating), EC 2.2.1.6
   2 Pyruvate (Pyr) -> CO2 + (S)-2-Acetolactate  (cytosol)
   Genes: PF0935
   Evidence: PMID 26721637
   Note: "TPP-dependent enzymatic reaction (R00014+R04672)"
Subsystem: "Branch-chain amino acids metabolism, Valine, leucine and isoleucine metabolism, Butanoate metabolism, C5-Branched dibasic acid metabolism"

1. ADP-dependent Acetate:CoA synthetase (ACS1-A, ACS4-A, ACS5-A), EC 6.2.1.13
   ADP + Phosphate + Acetyl-CoA (AcCoA) -> ATP + Coenzyme A (CoA) + Acetate  (cytosol)
   Genes: PF1837 and (PF1838 or PF1085 or PF1540)
   Evidence: PMID 24669200
2. GTP-dependent Acetate:CoA synthetase (ACS1-G, ACS4-G, ACS5-G), EC 6.2.1.13
   Phosphate + Acetyl-CoA (AcCoA) + GDP -> Coenzyme A (CoA) + Acetate + GTP  (cytosol)
   Genes: PF1787 and (PF1838 or PF1085 or PF1540)
   Evidence: PMID 24669200
Subsystem: "Central carbon metabolism, Glycolysis or Gluconeogenesis, amino acid degradation"

1. L-Glutamate:ammonia ligase (ADP-forming), EC 6.3.1.2
   ATP + Ammonia + L-Glutamic acid (Glu-L) -> ADP + Phosphate + L-Glutamine (Gln-L)  (cytosol)
   Genes: PF0450
Subsystem: "Glutamine Metabolism"

1. Alanine aminotransferase (AlaAT), EC 2.6.1.2
   2-Oxoglutarate (Akg) + L-Alanine (Ala-L) <-> Pyruvate (Pyr) + L-Glutamic acid (Glu-L)  (cytosol)
   Genes: PF1497
   Evidence: PMID 10762259
2. L-Aspartate:2-oxoglutarate aminotransferase (AspAT), EC 2.6.1.1
   2-Oxoglutarate (Akg) + L-Aspartic acid (Asp-L) <-> L-Glutamic acid (Glu-L) + Oxaloacetate (Oaa)  (cytosol)
   Genes: PF1702
   Evidence: PMID 15803651
Subsystem: "Alanine, aspartate and glutamate metabolism"

1. L-glutamate 1-carboxy-lyase (GAD), EC 4.1.1.15
   L-Glutamic acid (Glu-L) -> CO2 + 4-Aminobutanoate  (cytosol)
   Genes: PF1159
   Evidence: PMID 24415726
   Note: "change this reaction from bidirectional to mon-directional (CO2-producing only) based on PMID 24415726"
2. Archaeal L-aspartate 1-carboxy-lyase (ADC), EC 4.1.1.11
   L-Aspartic acid (Asp-L) -> CO2 + beta-Alanine (Ala-beta)  (cytosol)
   Genes: PF1159
   Evidence: PMID 24415726
   Note: "change this reaction from bidirectional to mon-directional (CO2-producing only) based on PMID 24415726"
Subsystem: "Alanine, aspartate and glutamate metabolism, CoA biosynthesis"

1. ATP:GMP phosphotransferase, EC 2.7.4.8
   ATP + GMP <-> ADP + GDP  (cytosol)
   Note: "Gapfilling reaction when check GTP(C00044)"
Subsystem: "Purine metabolism"

1. Archaeal phosphoenolpyruvate carboxylases, EC 4.1.1.31
   H2O + CO2 + Phosphoenolpyruvate (PEP) -> Phosphate + Oxaloacetate (Oaa)  (cytosol)
   Genes: PF1975
   Evidence: PMID 15262949
Subsystem: "Pyruvate metabolism"

1. Citrate synthase (CS), EC 2.3.3.1
   Coenzyme A (CoA) + Citrate <-> H2O + Acetyl-CoA (AcCoA) + Oxaloacetate (Oaa)  (cytosol)
   Genes: PF0203
   Evidence: PMID 19520720, 8532683
   Note: "(pro-S)-carboxymethyl-forming (ec 2.3.3.1)"
Subsystem: "Central carbon metabolism, Citrate cycle, Glyoxylate and dicarboxylate metabolism"

1. Acetyl-CoA:glycine C-acetyltransferase (Kbl), EC 2.3.1.29
   Acetyl-CoA (AcCoA) + L-Glycine (Gly-L) <-> Coenzyme A (CoA) + L-2-Amino-3-oxobutanoic acid (AOB)  (cytosol)
   Genes: PF0265
   Evidence: PMID 27857065
2. L-threonine:NAD+ oxidoreductase (Tdh), EC 1.1.1.103
   NAD + L-Threonine (Thr-L) -> NADH + Proton (H+) + L-2-Amino-3-oxobutanoic acid (AOB)  (cytosol)
   Genes: PF0991
   Evidence: PMID 27857065
Subsystem: "Glycine and Theronine metaboism"

1. ADP-depedent Succinate:CoA synthetase (ACS3-A), EC 6.2.1.13
   ADP + Phosphate + Succinyl-CoA (SucCoA) -> ATP + Coenzyme A (CoA) + Succinate  (cytosol)
   Genes: PF1837 and PF0233
   Evidence: PMID 24669200
2. GDP-dependent Succinate:CoA synthetase (ACS3-G), EC 6.2.1.13
   Phosphate + GDP + Succinyl-CoA (SucCoA) -> Coenzyme A (CoA) + Succinate + GTP  (cytosol)
   Genes: PF1787 and PF0233
   Evidence: PMID 24669200
Subsystem: "Central carbon metabolism, Citrate cycle, amino acid degradation"

1. Cytidine-5-monophosphate phosphoribohydrolase, EC 3.2.2.10
   H2O + CMP -> alpha-D-Ribose 5-phosphate (R5P) + Cytosine  (cytosol)
   Genes: PF0166
2. (S)-dihydroorotate:NAD+ oxidoreductase, EC 1.3.1.14
   NAD + (S)-Dihydroorotate <-> NADH + Proton (H+) + Orotate  (cytosol)
   Genes: PF1539
Subsystem: "Pyrimidine metabolism"

1. formate:NAD+ oxidoreductase, EC 1.17.1.9
   NAD + Formate (For) <-> NADH + CO2 + Proton (H+)  (cytosol)
   Genes: PF1521
   Evidence: PMID 24318960
   Note: "Pyrococcus furiosus, cannot utilize formate as a source of H2 (pmid:24318960), so Pfu doesnt have the function of fdh or fhl; PF1521 is the ortholog gene of TON_0281 in fdh/fhl complex in Thermococcus onnurineus."
Subsystem: "Glyoxylate and dicarboxylate metabolism, Methane metabolism"

1. ATP:sulfate adenylyltransferase, EC 2.7.7.4
   ATP + Sulfate -> Diphosphate + Adenosine 5'-phosphosulfate  (cytosol)
   Genes: PF1221 and PF1220
Subsystem: "Monobactam biosynthesis, Sulfur metabolism"

1. HCO3-:L-glutamine amido-ligase (ADP-forming, carbamate-phosphorylating), EC 6.3.5.5
   H2O + 2 ATP + L-Glutamine (Gln-L) + Proton (H+) + Bicarbonate -> 2 ADP + Phosphate + L-Glutamic acid (Glu-L) + Carbamoyl phosphate (Cbp)  (cytosol)
   Genes: PF1714 and PF1713
   Evidence: PMID 19900465
   Note: "multi-step reaction (see R00256+R10948+R10949+R01395)"
Subsystem: "Pyrimidine metabolism, Alanine, aspartate and glutamate metabolism"

1. Phosphoserine phosphatase (SerB), EC 3.1.3.3
   H2O + O-Phospho-L-serine (Pser) -> Phosphate + L-Serine (Ser-L)  (cytosol)
   Genes: PF1921
   Evidence: PMID 27857065
Subsystem: "Glycine, serine and threonine metabolism, Methane metabolism, Carbon metabolism"

1. NAD-isocitrate dehydrogenase, EC 1.1.1.41
   NAD + Isocitrate <-> NADH + CO2 + 2-Oxoglutarate (Akg) + Proton (H+)  (cytosol)
   Genes: PF0202
   Evidence: PMID 12209263
   Note: "The literature clarified the preference of this enzyme in Pfu is NAD, different from the cannonical NADP-IDH identified in Ecoli, however KEGG annotated this gene as the NADP-IDH (1.1.1.42)."
2. Fumarate (FumAB), EC 4.2.1.2
   L-Malate <-> H2O + Fumarate  (cytosol)
   Genes: PF1754 and PF1755
   Evidence: PMID 19520720
   Note: "PF1755 and PF1754 were shown to form a [4Fe\u20134S]-cluster containing heterodimeric enzyme, able to catalyse the reversible hydratation of fumarate."
Subsystem: "Central carbon metabolism, Citrate cycle"

1. Glycolate:NAD+ oxidoreductase, EC 1.1.1.26
   NAD + Glycolate <-> NADH + Glyoxylate + Proton (H+)  (cytosol)
   Genes: PF0319
Subsystem: "Glyoxylate and dicarboxylate metabolism"

1. L-glutamine:D-fructose-6-phosphate isomerase (deaminating), EC 2.6.1.16
   L-Glutamine (Gln-L) + D-Fructose 6-phosphate (F6P) <-> L-Glutamic acid (Glu-L) + D-Glucosamine 6-phosphate  (cytosol)
   Genes: PF0362 or PF0157
Subsystem: "Alanine, aspartate and glutamate metabolism, Amino sugar and nucleotide sugar metabolism"

1. non-enzymatic sulfur reaction
   Sulfur + Sulfite <-> Proton (H+) + Thiosulfate  (cytosol)
Subsystem: "sulfur metabolism"

1. Homocysteine methyltransferase (Methionine synthase) (MetE), EC 2.1.1.13
   L-Homocysteine + 5-Methyltetrahydrofolate <-> L-Methionine (Met-L) + 5,6,7,8-Tetrahydrofolate (THF)  (cytosol)
   Genes: PF1269
   Evidence: PMID 10469143
Subsystem: "Cysteine and methionine metabolism, One carbon pool by folate"

1. ATP:alpha-D-galactose 1-phosphotransferase, EC 2.7.1.6
   ATP + alpha-D-Galactose <-> ADP + alpha-D-Galactose 1-phosphate  (cytosol)
   Genes: PF0445
2. UDP-glucose:alpha-D-galactose-1-phosphate uridylyltransferase, EC 2.7.7.12
   UDPglucose + alpha-D-Galactose 1-phosphate <-> UDP galactose + D-Glucose 1-phosphate (G1P)  (cytosol)
   Genes: PF0441
Subsystem: "Galactose metabolism, Amino sugar and nucleotide sugar metabolism"

1. UDP-N-acetyl-D-glucosamine:dolichyl-phosphate N-acetyl-D-glucosamine phosphotransferase, EC 2.7.8.15
   UDP-N-acetyl-D-glucosamine + Dolichyl phosphate <-> UMP + N-Acetyl-D-glucosaminyldiphosphodolichol  (cytosol)
   Genes: PF0394
2. GDP mannose:dolichyl-phosphate O-beta-D-mannosyltransferase, EC 2.4.1.83
   GDP-D-mannose + Dolichyl phosphate <-> GDP + Dolichyl phosphate D-mannose  (cytosol)
   Genes: PF1606
Subsystem: "Glycan biosynthesis"

1. D-Ribose 1,5-phosphomutase, EC 5.4.2.2, 5.4.2.7
   alpha-D-Ribose 1-phosphate (R1P) <-> alpha-D-Ribose 5-phosphate (R5P)  (cytosol)
   Genes: PF0588
Subsystem: "Central carbon metabolism, Pentose phosphate pathway, Nucleotide metabolism, Purine metabolism"

1. Non-phosphorylating glyceraldehyde-3-phosphate dehydrogenase (GAPN), NADP, EC 1.2.1.90
   H2O + NADP + Glyceraldehyde 3-phosphate (GAP) -> NADPH + Proton (H+) + 3-Phospho-D-glycerate (3PG)  (cytosol)
   Genes: PF0755
   Evidence: PMID 21736643, 26284036, 22636780, 32415359
   Note: "\u0394gapN cells in Thermococcus kodakarensis did not grow under glycolytic conditions, suggesting that GAPN plays a key role in providing NADPH under these conditions. This enzyme preferred NADP+ as cofactor and was dramatically activated with glucose 1\u2010phosphate, although GAPN activity was observed with both NAD+ and NADP+.(pmid:21736643). Set this reaction as mono-directional(GAP =>3PG) based on PMID 26284036 and suggestion from Mike. Additional comments copied from limits:(1) From Weishu - This is the enzyme GAPN (NADP version) surprisingly, all attempts to measure GAPN activity in t
Subsystem: "Central carbon metabolism, Glycolysis or Gluconeogenesis, Pentose phosphate pathway"

1. L-Citrulline:L-aspartate ligase (AMP-forming), EC 6.3.4.5
   ATP + L-Aspartic acid (Asp-L) + L-Citrulline (Clt) <-> Diphosphate + AMP + N-(L-Arginino)succinate  (cytosol)
   Genes: PF0207
2. 2-(Nomega-L-arginino)succinate arginine-lyase (fumarate-forming), EC 4.3.2.1
   N-(L-Arginino)succinate <-> L-Arginine (Arg-L) + Fumarate  (cytosol)
   Genes: PF0208
Subsystem: "Arginine biosynthesis, Alanine, aspartate and glutamate metabolism"

1. 2-Isopropylmalate synthase (LeuA), EC 2.3.3.13
   H2O + Acetyl-CoA (AcCoA) + 2-Oxoisovalerate (OxoIV) -> Coenzyme A (CoA) + 3-Carboxy-3-hydroxy-4-methylpentanoate  (cytosol)
   Genes: PF0941 or PF0937 or PF1678
   Evidence: PMID 17767731
   Note: "PF0937 and PF0941 are homologs to PF1678"
Subsystem: "Branch-chain amino acids metabolism, Valine, leucine and isoleucine metabolism, Pyruvate metabolism"

1. 2-dehydropantoate formaldehyde-lyase (3-methyl-2-oxobutanoate-forming), EC 2.1.2.11, 4.1.2.12
   2-Dehydropantoate (DHPA) <-> Formaldehyde (FA) + 2-Oxoisovalerate (OxoIV)  (cytosol)
   Genes: PF1143
   Evidence: PMID 23941541
   Note: "KPHMT have activity for the recombinant TK0363 protein (Tk\u2010KPHMT) with 2\u2010oxoisovalerate and N5, N10\u2010methylenetetrahydrofolate (as R01226) or formaldehyde (as R01216) at 85\u00b0C in Thermococcus kodakarensis."
2. Ketopantoate hydroxymethyltransferase (KPHMT), EC 2.1.2.11
   H2O + 2-Oxoisovalerate (OxoIV) + 5,10-Methylenetetrahydrofolate (MLTHF) <-> 5,6,7,8-Tetrahydrofolate (THF) + 2-Dehydropantoate (DHPA)  (cytosol)
   Genes: PF1143
   Evidence: PMID 23941541
   Note: "KPHMT have activity for the recombinant TK0363 protein (Tk\u2010KPHMT) with 2\u2010oxoisovalerate and N5, N10\u2010methylenetetrahydrofolate (as R01226) or formaldehyde (as R01216) at 85\u00b0C in Thermococcus kodakarensis."
Subsystem: "Pantothenate and CoA biosynthesis"

1. 5-methyltetrahydrofolate:NAD+ oxidoreductase, EC 1.5.1.20
   NAD + 5-Methyltetrahydrofolate <-> NADH + Proton (H+) + 5,10-Methylenetetrahydrofolate (MLTHF)  (cytosol)
   Note: "This reaction were needed to convert C00143 to C00440. C00440 is the essential cofactor for the methionine synthesis reaction R00946. This function can use various reducing cofactor, such as NADH (R07168), NADPH (R01224) or Fdred (R01217)."
2. 5,10-methylenetetrahydrofolate:NAD+ oxidoreductase, EC 1.5.1.5
   NAD + 5,10-Methylenetetrahydrofolate (MLTHF) <-> NADH + 5,10-Methenyltetrahydrofolate  (cytosol)
   Note: "to fill the gap in one carbon folate pool, for the production of C00445."
Subsystem: "One carbon pool by folate"

1. Citrate hydrolyase (Aconitase), EC 4.2.1.3
   Citrate -> H2O + cis-Aconitate  (cytosol)
   Genes: PF0201
   Evidence: PMID 19520720
   Note: "The aconitase PF0201 contained an Fe\u2013S cluster, and catalysed the conversion from citrate to isocitrate."
2. Isocitrate synthase (Aconitase), EC 4.2.1.3
   H2O + cis-Aconitate -> Isocitrate  (cytosol)
   Genes: PF0201
   Evidence: PMID 19520720
   Note: "The aconitase PF0201 contained an Fe\u2013S cluster, and catalysed the conversion from citrate to isocitrate."
Subsystem: "Central carbon metabolism, Citrate cycle, Glyoxylate and dicarboxylate metabolism, Carbon fixation pathways in prokaryotes"

1. Spontaneous 4-methyl-2-oxopentanoate carboxylation
   (2S)-2-Isopropyl-3-oxosuccinate -> CO2 + 4-Methyl-2-oxopentanoate  (cytosol)
   Evidence: PMID 17449626
   Note: "change its direction from bidirectional to monodirectional (CO2 producing only) based on PMID 17449626"
Subsystem: "Valine, leucine and isoleucine biosynthesis"

1. Lactose galactohydrolase, EC 3.2.1.23
   H2O + Lactose <-> D-Glucose + D-Galactose  (cytosol)
   Genes: PF1208 and PF0356 and PF0073
   Note: "C00267 (alpha-D-Glucose) change to C00031 (D-Glucose) to keep consistent as other reactions in the GEM"
Subsystem: "Galactose metabolism"

1. Prephenate dehydrogenase (PDH), EC 1.3.1.12
   NAD + Prephenate <-> NADH + CO2 + Proton (H+) + 3-(4-Hydroxyphenyl)pyruvate  (cytosol)
   Genes: PF1704 or PF1703
   Evidence: PMID 15803651, 18086209
   Note: "PF1704 may be a paralog of PF1703 with identity of 0.36."
Subsystem: "Aromatic amino acid biosynthesis, Phenylalanine, tyrosine and tryptophan biosynthesis, Novobiocin biosynthesis"

1. NADPH:oxidized-thioredoxin oxidoreductase (TrxR), EC 1.8.1.9
   NADPH + Proton (H+) + Oxidized thioredoxin -> NADP + Reduced thioredoxin  (cytosol)
   Genes: PF1422
   Evidence: PMID 26727899
Subsystem: "Nucleotide metabolism, DMSO reduction"

1. (S)-2-amino-6-oxohexanoate hydro-lyase (spontaneous)
   H2O + (S)-2,3,4,5-Tetrahydropyridine-2-carboxylate <-> L-2-Aminoadipate 6-semialdehyde  (cytosol)
Subsystem: "Lysine degradation"

1. 2-phenylacetamide amidohydrolase, EC 3.5.1.4
   H2O + 2-Phenylacetamide -> Ammonia + Phenylacetic acid  (cytosol)
   Genes: PF1099
2. AMID5, EC 3.5.1.4
   H2O + Acrylamide -> Ammonia + Acrylic acid  (cytosol)
   Genes: PF1099
Subsystem: "Styrene degradation"

1. Pfu AdhC/Pfu AdhD, EC 1.1.1.4
   NADH + Proton (H+) + Acetoin -> NAD + 2,3-Butanediol  (cytosol)
   Genes: PF1960 or PF0991
   Evidence: PMID 16463078, 16391048
Subsystem: "Butanoate metabolism"

1. ATP:pantetheine-4-phosphate adenylyltransferase, EC 2.7.7.3
   ATP + Pantetheine 4'-phosphate -> Diphosphate + Dephospho-CoA  (cytosol)
   Genes: PF1084
Subsystem: "Coenzyme A Biosynthesis, Pantothenate and CoA biosynthesis"

1. Indole-3-acetamide amidohydrolase, EC 3.5.1.4, 3.5.1.-
   H2O + (Indol-3-yl)acetamide -> Ammonia + Indole-3-acetate  (cytosol)
   Genes: PF1099
Subsystem: "Tryptophan metabolism"

1. L-Methionine:tRNAMet ligase (AMP-forming), EC 6.1.1.10
   ATP + L-Methionine (Met-L) + tRNA(Met) <-> Diphosphate + AMP + L-Methionyl-tRNA (Met)  (cytosol)
   Genes: PF1030
2. ADP-dependent Thioglycolate:CoA synthetase (ACS1-A, ACS5-A), EC 6.2.1.13
   ADP + Phosphate + Thioglycolyl-CoA -> ATP + Coenzyme A (CoA) + Thioglycolate  (cytosol)
   Genes: PF1837 and (PF1838 or PF1540)
   Evidence: PMID 24669200
Subsystem: "Methionine Metabolism"

1. S-Adenosyl-L-methionine:2-(3-carboxy-3-aminopropyl)-L-histidine methyltransferase, EC 2.1.1.98
   S-Adenosyl-L-methionine (SAM) + 2-(3-Carboxy-3-aminopropyl)-L-histidine <-> S-Adenosyl-L-homocysteine + 2-[3-Carboxy-3-(methylammonio)propyl]-L-histidine  (cytosol)
   Genes: PF0595
Subsystem: "Amino Acid Metabolism"

1. 3,4-dihydroxyphenylethyleneglycol:NAD+ oxidoreductase, EC 1.1.1.1
   NAD + 3,4-Dihydroxyphenylethyleneglycol <-> NADH + Proton (H+) + 3,4-Dihydroxymandelaldehyde  (cytosol)
   Genes: PF0608 and PF0075
Subsystem: "Tyrosine metabolism"

1. ATP:selenate adenylyltransferase, EC 2.7.7.4
   ATP + Selenate <-> Diphosphate + Adenylylselenate  (cytosol)
   Genes: PF1221 and PF1220
Subsystem: "Selenocompound metabolism"

1. rxn03391, EC 2.1.1.201
   S-Adenosyl-L-methionine (SAM) + 2-Hexaprenyl-6-methoxy-1,4-benzoquinone <-> S-Adenosyl-L-homocysteine + 2-Hexaprenyl-3-methyl-6-methoxy-1,4-benzoquinone  (cytosol)
   Genes: PF0728
2. rxn04674, EC 2.1.1.163
   S-Adenosyl-L-methionine (SAM) + 2-Phytyl-1,4-naphthoquinone -> S-Adenosyl-L-homocysteine + Phylloquinone  (cytosol)
   Genes: PF0728
   Note: "demethylphylloquinone methyltransferase; MenG UbiE"
Subsystem: "Ubiquinone and other terpenoid-quinone biosynthesis"

1. R04990, EC 2.1.1.201
   S-Adenosyl-L-methionine (SAM) + 2-Octaprenyl-6-methoxy-1,4-benzoquinone <-> S-Adenosyl-L-homocysteine + 2-Octaprenyl-3-methyl-6-methoxy-1,4-benzoquinone  (cytosol)
   Genes: PF0728
Subsystem: ["Ubiquinone and other terpenoid-quinone biosynthesis", "Biosynthesis of secondary metabolites"]

1. 3-Hydroxy-2-methylpropanoate:NAD+ oxidoreductase, EC 1.1.1.31
   NAD + (S)-3-Hydroxyisobutyrate <-> NADH + Proton (H+) + (S)-Methylmalonate semialdehyde  (cytosol)
   Genes: PF0716
Subsystem: "Valine, leucine and isoleucine degradation"

1. Acylamide aminohydrolase, EC 3.5.1.4
   H2O + Benzamide <-> Ammonia + Benzoate  (cytosol)
   Genes: PF1099
Subsystem: "Aminobenzoate degradation"

1. 1-hydroxymethylnaphthalene:NAD+ oxidoreductase, EC 1.1.1.1
   NAD + 1-Hydroxymethylnaphthalene -> NADH + Proton (H+) + 1-Naphthaldehyde  (cytosol)
   Genes: PF0608 and PF0075
2. (2-naphthyl)methanol:NAD+ oxidoreductase, EC 1.1.1.1
   NAD + (2-Naphthyl)methanol -> NADH + Proton (H+) + 2-Naphthaldehyde  (cytosol)
   Genes: PF0608 and PF0075
Subsystem: "Naphthalene degradation"

1. AMP,sulfite:thioredoxin-disulfide oxidoreductase
   AMP + Sulfite + Oxidized thioredoxin <-> Adenosine 5'-phosphosulfate + Reduced thioredoxin  (cytosol)
   Genes: PF1952
Subsystem: "Sulfur metabolism"

1. 5-amino-1-(5-phospho-D-ribosyl)imidazole:carbon-dioxide ligase (ADP-forming), EC 6.3.4.18
   ATP + Proton (H+) + Bicarbonate + 5-amino-1-(5-phospho-D-ribosyl)imidazole -> ADP + Phosphate + 5-Carboxyamino-1-(5-phospho-D-ribosyl)imidazole  (cytosol)
   Genes: PF0426
Subsystem: "Nucleotide metabolism, Purine Metabolism"

1. rxn07849, EC 1.2.7.12
   H2O + Formylmethanofuran <-> Formate (For) + Methanofuran  (cytosol)
   Genes: PF0913
Subsystem: "Methane metabolism"

1. FADH2:NAD+ oxidoreductase, EC 1.5.1.36, 1.5.1.37, 1.5.1.45
   NADH + Flavin adenine dinucleotide oxidized (FAD) + Proton (H+) <-> NAD + Flavin adenine dinucleotide reduced (FADH2)  (cytosol)
   Note: "to fill the gap of producing FADH2."
Subsystem: "Vitamin and cofactor biosynthesis, Riboflavin metabolism"

1. L-aspartate-4-semialdehyde hydro-lyase [adding pyruvate and cyclizing, EC 4.3.3.7
   Pyruvate (Pyr) + L-Aspartate 4-semialdehyde -> H2O + (2S,4S)-4-Hydroxy-2,3,4,5-tetrahydrodipicolinate  (cytosol)
   Genes: PF0657
Subsystem: "Monobactam biosynthesis, Lysine biosynthesis"

1. lipoyl-carrier protein]-L-lysine:lipoate ligase (AMP-forming), EC 6.3.1.20
   ATP + Apoprotein + (R)-Lipoate <-> Diphosphate + AMP + Protein N6-(lipoyl)lysine  (cytosol)
   Genes: PF1374
Subsystem: "Lipoic acid metabolism"

1. non-enzymatic urea transporter
   Urea [cytosol] <-> Urea [extracellular space]
   Note: "urea can go out of the cell"
Subsystem: "Arginine Metabolism"

1. Spontaneous Acetoin production from acetolactate
   (S)-2-Acetolactate -> CO2 + Acetoin  (cytosol)
   Evidence: PMID 26721637
   Note: "production confirmed based on experimental data in PMID 26721637"
Subsystem: "Acetoin production"

1. L-Cysteine:2-oxoglutarate aminotransferase (BcAT), EC 2.6.1.-
   2-Oxoglutarate (Akg) + L-Cysteine (Cys-L) <-> L-Glutamic acid (Glu-L) + Mercaptopyruvate  (cytosol)
   Genes: PF0121
   Evidence: PMID 24687296
Subsystem: "Cysteine and Cysteine and methionine metabolism"

1. digeranyl-sn-glycerol-1-phospho-3'-sn-glycerol phosphatase
   H2O + 2,3-di-O-geranyl-sn-glycerol-1-phospho-3’-sn-glycerol phosphate <-> Phosphate + 2,3-di-O-geranyl-sn-glycerol-1-phospho-3’-sn-glycerol  (cytosol)
Subsystem: "Lipid Cell Wall Metabolism"

1. Bifunctional NADH-denpendent ferredoxin NADP oxidoreductase I (NfnI)
   NADH + 2 NADP + Proton (H+) + 2 Reduced ferredoxin (2[4Fe-4S]) (Fdred) -> NAD + 2 NADPH + 2 Oxidized ferredoxin (2[4Fe-4S]) (Fdox)  (cytosol)
   Genes: PF1328 and PF1327
   Evidence: PMID 28705933
Subsystem: "Energy Metabolism"